glutathione metabolism in an organism or community that the file does not name
Subsystem of combined_model (LewisLabUCSD/celegans_reconciliation), a genome-scale metabolic model of an organism or community that the file does not name. It holds 22 reactions and 33 genes.

- RX + Reduced glutathione -> HX + glutathione-toxin conjugate in the mitochondrion. Glutathione transferase (EC 2.5.1.18), encoded by (gstk-2) or (gst-4) or (gst-5) or (gst-6) or (gst-7) or (gst-23). PMID 9512531, 20174640, 20096764, 18358814, 17989133. proteins: D2024.7, K08F4.7, R03D7.6, F11G11.3, F11G11.2, T28A11.11
- NADP+ + 2 Reduced glutathione <-> Oxidized glutathione + H+ + NADPH in the mitochondrion. Glutathione reductase (NADPH) (EC 1.8.1.7), encoded by gsr-1. proteins: MONOMER909-3058
- Glycine + L-cysteine -> H2O + Cys-Gly in the cytosol. L-cysteinylglycine dipeptidase (EC 3.4.11.1), encoded by (lap-1) or (W07G4.4). proteins: ZK353.6, W07G4.4
- Glycine + L-cysteine -> H2O + Cys-Gly in the mitochondrion. L-cysteinylglycine dipeptidase (EC 3.4.11.1), encoded by W07G4.4. proteins: W07G4.4
- oxidized glutaredoxin + 2 e(-) -> reduced glutaredoxin in the cytosol. GLUTAREDOXIN_RXN_c, no gene assigned.
- Hydrogen peroxide + 2 Reduced glutathione -> 2 H2O + Oxidized glutathione in the mitochondrion. glutathione peroxidase (EC 1.11.1.9), encoded by F55A3.5. proteins: F55A3.5
- L-cysteine + L-glutamate + ATP -> Phosphate + 2 H+ + gamma-L-Glutamyl-L-cysteine + ADP in the cytosol. Glutamate--cysteine ligase (EC 6.3.2.2), encoded by gcs-1. proteins: F37B12.2
- gamma-L-Glutamyl-L-cysteine + Glycine + ATP -> Phosphate + 2 H+ + ADP + Reduced glutathione in the cytosol. glutathione synthetase (EC 6.3.2.3), encoded by M176.2. proteins: M176.2
- L-asparagine + Reduced glutathione -> L-glutamyl-asparagine + Cys-Gly in the cytosol. RXN909_236_c (EC 2.3.2.2), encoded by (C53D5.5) or (Y7A9A.1) or (T19H12.6) or (T03D8.6). proteins: C53D5.5, Y7A9A.1, T19H12.6, MONOMER909-991
- RX + Reduced glutathione -> HX + glutathione-toxin conjugate in the cytosol. Glutathione transferase (EC 2.5.1.18), encoded by (gstk-2) or (gstk-1) or (gst-10) or (gst-10) or (gst-36) or (gst-4) or (gst-5) or (gst-2) or (gst-38) or (gst-3) or (gst-6) or (gst-7) or (gst-8) or (gst-1) or (gsto-1) or (gsto-1) or (gst-44) or (gst-23) or (gst-25). PMID 9512531, 20174640, 20855423, 19023415, 17989133, 20096764, 18358814. proteins: D2024.7, ZK1320.1, Y45G12C.2, R07B1.4, K08F4.7, R03D7.6, K08F4.6, F35E8.8, K08F4.11, F11G11.3, F11G11.2, F11G11.1, R107.7, 
                        C29E4.7, F13A7.10, T28A11.11, F37F2.3
- H+ + L-alanine + Reduced glutathione -> Gamma-L-glutamyl-D-alanine + Cys-Gly in the cytosol. RXN909_232_c (EC 2.3.2.2), encoded by (C53D5.5) or (Y7A9A.1) or (T19H12.6) or (T03D8.6). proteins: C53D5.5, Y7A9A.1, T19H12.6, MONOMER909-991
- NADP+ + 2 Reduced glutathione <-> Oxidized glutathione + H+ + NADPH in the cytosol. Glutathione reductase (NADPH) (EC 1.8.1.7), encoded by gsr-1. proteins: MONOMER909-3058
- H+ + L-glutamine + Reduced glutathione -> L-glutamyl-glutamine + Cys-Gly in the cytosol. RXN909_234_c (EC 2.3.2.2), encoded by (C53D5.5) or (Y7A9A.1) or (T19H12.6) or (T03D8.6). proteins: C53D5.5, Y7A9A.1, T19H12.6, MONOMER909-991
- Dehydroascorbate + 2 Reduced glutathione -> Oxidized glutathione + H+ + L-ascorbate in the cytosol. Glutathione dehydrogenase (ascorbate) (EC 1.8.5.1), no gene assigned.
- 5 H+ + O2 + L-ascorbate -> 2 H2O + monodehydroascorbate in the cytosol. RXN_3541_c (EC 1.10.3.3), no gene assigned.
- NADPH + 2 monodehydroascorbate -> 3 H+ + NADP+ + 2 L-ascorbate in the cytosol. monodehydroascorbate reductase (NADPH) (EC 1.6.5.4), no gene assigned.
- Hydrogen peroxide + 4 H+ + 2 L-ascorbate -> 2 H2O + 2 monodehydroascorbate in the cytosol. RXN_3521_c (EC 1.11.1.11), no gene assigned.
- 2 monodehydroascorbate -> Dehydroascorbate + 3 H+ + L-ascorbate in the cytosol. RXN_3523_c, no gene assigned. Spontaneous reaction
- H+ + L-methionine + Reduced glutathione -> L-glutamyl-methionine + Cys-Gly in the cytosol. RXN909_235_c (EC 2.3.2.2), encoded by (C53D5.5) or (Y7A9A.1) or (T19H12.6) or (T03D8.6). proteins: C53D5.5, Y7A9A.1, T19H12.6, MONOMER909-991
- H+ + L-cysteine + Reduced glutathione -> gamma-L-Glutamyl-L-cysteine + Cys-Gly in the cytosol. RXN909_233_c (EC 2.3.2.2), encoded by (C53D5.5) or (Y7A9A.1) or (T19H12.6) or (T03D8.6). proteins: C53D5.5, Y7A9A.1, T19H12.6, MONOMER909-991
- H+ + L-serine + Reduced glutathione -> L-glutamyl-Serine + Cys-Gly in the cytosol. RXN909_242_c (EC 2.3.2.2), no gene assigned.
- Hydrogen peroxide + 2 Reduced glutathione -> 2 H2O + Oxidized glutathione in the cytosol. glutathione peroxidase (EC 1.11.1.9), encoded by (R03G5.5) or (C11E4.2) or (C11E4.1) or (Y94H6A.4) or (R05H10.5) or (F55A3.5) or (F26E4.12). proteins: MONOMER909-564, C11E4.2, C11E4.1, Y94H6A.4, R05H10.5, F55A3.5, F26E4.12

Genes: C53D5.5, Y7A9A.1, T19H12.6, T03D8.6, gstk-2, gstk-1, gst-10, gst-36, gst-4, gst-5, gst-2, gst-38, gst-3, gst-6, gst-7, gst-8, gst-1, gsto-1, gst-44, gst-23, gst-25, gsr-1, lap-1, W07G4.4, M176.2, R03G5.5, C11E4.2, C11E4.1, Y94H6A.4, R05H10.5, F55A3.5, F26E4.12, gcs-1